A KEGG organism pathway
Organism: Lactococcus sp. KTH0-1S (Prokaryotes > Bacteria > Bacilli > Lactococcus)
The steps and any description are KEGG's general ones. This genome's genes are matched to them by orthology.
Only part of this genome's gene assignments is listed here.

Reactions
- Enzyme N6-(dihydrolipoyl)lysine => Enzyme N6-(lipoyl)lysine. Enzyme N6-(dihydrolipoyl)lysine + NAD+ <=> Enzyme N6-(lipoyl)lysine + NADH + H+ (R07618, EC 1.8.1.4). Catalysed by dihydrolipoyl dehydrogenase: lpdA (ACRYLU_00210).

Name of this pathway: Lysine degradation - Lactococcus sp. KTH0-1S
KEGG pathway lakt00310
Class: Metabolism > Amino acid metabolism
